One subsystem of KBase model GCF_000217635.1, a genome-scale metabolic model of Buchnera aphidicola (Cinara tujafilina): 18 reactions and 2 genes.
The model file names no subsystems; reactions are grouped by the subsystem or pathway that their identifiers have in BiGG, VMH, KEGG or MetaCyc, so a group may be only a fragment of its pathway.

reaction | equation | compartment | EC | gene rule | PMID
L-Glutamate:tRNA(Glu) ligase (AMP-forming) | ATP + L-Glutamate + tRNA-Glu => PPi + AMP + H+ + L-Glutamyl-tRNA-Glu | cytosol | 6.1.1.17, 6.1.1.24 | BCTU_RS00210 | -
5-aminolevulinate hydro-lyase (adding 5-aminolevulinate and cyclizing; porphobilinogen-forming) | 2 5-Aminolevulinate => 2 H2O + H+ + Porphobilinogen | cytosol | 4.2.1.24 | - | -
porphobilinogen:(4-[2-carboxyethyl]-3-[carboxymethyl]pyrrol-2-yl)methyltransferase (hydrolysing) | H2O + 4 Porphobilinogen => 4 NH3 + Hydroxymethylbilane | cytosol | 2.5.1.61, 4.3.1.8 | - | -
Hydroxymethylbilane hydro-lyase(cyclizing) | Hydroxymethylbilane => H2O + UroporphyrinogenIII | cytosol | 4.2.1.75 | - | -
S-Adenosyl-L-methionine:uroporphyrin-III C-methyltransferase | 2 S-Adenosyl-L-methionine + UroporphyrinogenIII => 2 S-Adenosyl-homocysteine + H+ + Precorrin 2 | cytosol | 2.1.1.107 | - | -
S-Adenosyl-L-methionine:uroporphyrin-III C-methyltransferase | NAD + Precorrin 2 => NADH + 2 H+ + Sirohydrochlorin | cytosol | 1.3.1.76 | - | -
S-Adenosyl-L-methionine:uroporphyrin-III C-methyltransferase | Sirohydrochlorin + Fe2+ => 2 H+ + Siroheme | cytosol | 4.99.1.4 | - | -
Uroporphyrinogen-III carboxy-lyase | 4 H+ + UroporphyrinogenIII => 4 CO2 + CoproporphyrinogenIII | cytosol | 4.1.1.37 | - | -
ATP:cobinamide Cobeta-adenosyltransferase | ATP + H+ + Cobinamide => Triphosphate + Adenosyl cobinamide | cytosol | 2.5.1.17 | - | -
Adenosyl cobinamide kinase | ATP + Adenosyl cobinamide => ADP + H+ + Adenosyl cobinamide phosphate | cytosol | 2.7.1.156 | - | -
Adenosyl cobinamide phosphate guanyltransferase | GTP + Adenosyl cobinamide phosphate => PPi + H+ + Adenosylcobinamide-GDP | cytosol | 2.7.7.62 | - | -
Adenosylcobalamin 5'-phosphate synthase | alpha-Ribazole + Adenosylcobinamide-GDP => H+ + GMP + Calomide | cytosol | 2.7.8.26 | - | -
Fe(II):oxygen oxidoreductase | 2 H2O + 4 fe3 => O2 + 4 H+ + 4 Fe2+ | cytosol | 1.16.3.1 | - | -
protoheme ferro-lyase (protoporphyrin-forming) | Protoporphyrin + Fe2+ => Heme + 2 H+ | cytosol | 4.99.1.1 | - | -
protoheme IX farnesyltransferase | H2O + Heme + Farnesyldiphosphate <=> PPi + H+ + hemeO | cytosol | 2.5.1.- | BCTU_RS01545 | -
Nicotinate-nucleotide:dimethylbenzimidazole phospho-D-ribosyltransferase | Nicotinate ribonucleotide + Dimethylbenzimidazole => H+ + Niacin + alpha-Ribazole 5'-phosphate | cytosol | 2.4.2.21 | - | -
alpha-ribazole 5-phosphate phosphatase | H2O + alpha-Ribazole 5'-phosphate => Phosphate + alpha-Ribazole | cytosol | 3.1.3.73 | - | -
Protoporphyrinogen-IX:oxygen oxidoreductase | 6 H2O + 2 Protoporphyrin => 3 O2 + 2 ProtoporphyrinogenIX | cytosol | 1.3.3.4 | - | -

Subsystem: Porphyrin and chlorophyll metabolism